One subsystem of Path2Models BMID000000141094, a genome-scale metabolic model of Burkholderia cepacia (strain J2315 / LMG 16656): 14 reactions and 38 genes.
The model assigns no subsystems; reactions are grouped by the KEGG pathway of their KEGG reaction, so a group may be only a fragment of its pathway. Arrows are two-way because the pipeline did not curate directions.

- H(+) + NADH(2-) + acetyl-CoA(4-) <-> CoA + acetaldehyde + NAD(+) in the intracellular. acetaldehyde:NAD+ oxidoreductase (CoA-acetylating) (EC 1.2.1.10), encoded by BCAM1614 or BCAM2122 or MetaCyc_GJI4_6619_MONOMER or MetaCyc_GJI4_6759_MONOMER or MetaCyc_GJI4_4090_MONOMER or MetaCyc_GJI4_4120_MONOMER or MetaCyc_GJI4_4440_MONOMER or MetaCyc_GJI4_4887_MONOMER or MetaCyc_GJI4_5165_MONOMER or MetaCyc_GJI4_5473_MONOMER or MetaCyc_GJI4_5750_MONOMER or MetaCyc_GJI4_6103_MONOMER or MetaCyc_GJI4_1213_MONOMER or MetaCyc_GJI4_2678_MONOMER or MetaCyc_GJI4_2850_MONOMER or MetaCyc_GJI4_5240_MONOMER. KEGG R00228.
- pyruvate + acetaldehyde <-> 4-hydroxy-2-oxopentanoate in the intracellular. 4-hydroxy-2-oxopentanoate pyruvate-lyase (acetaldehyde-forming) (EC 4.1.3.39), encoded by BCAM1615 or BCAM2121 or MetaCyc_GJI4_5241_MONOMER or MetaCyc_GJI4_5749_MONOMER. KEGG R00750.
- H2O + 2-Hydroxy-2,4-pentadienoate <-> 4-hydroxy-2-oxopentanoate in the intracellular. R02601 (EC 4.2.1.-, 4.2.1.80), encoded by BCAM1613 or BCAM2124 or MetaCyc_GJI4_5239_MONOMER or MetaCyc_GJI4_5752_MONOMER. KEGG R02601.
- H(+) + NADH(2-) + biphenyl + dioxygen <-> (1S,2R)-3-phenylcyclohexa-3,5-diene-1,2-diol + NAD(+) in the intracellular. biphenyl,NADH2:oxygen oxidoreductase (2,3-hydroxylating) (EC 1.14.12.18), encoded by BCAL0922 or BCAL0923 or BCAM0812 or BCAM0813 or BCAM1842 or BCAM1854. KEGG R05263.
- H(+) + biphenyl + dioxygen + NADPH <-> (1S,2R)-3-phenylcyclohexa-3,5-diene-1,2-diol + NADP(+) in the intracellular. biphenyl,NADH:oxygen oxidoreductase (2,3-hydroxylating) (EC 1.14.12.18), encoded by BCAL0922 or BCAL0923 or BCAM0812 or BCAM0813 or BCAM1842 or BCAM1854. KEGG R05264.
- H(+) + dioxygen + NADPH + 4-chlorobiphenyl <-> NADP(+) + (1S,2R)-3-(4-chlorophenyl)cyclohexa-3,5-diene-1,2-diol in the intracellular. R05262 (EC 1.14.12.18), encoded by BCAL0922 or BCAL0923 or BCAM0812 or BCAM0813 or BCAM1842 or BCAM1854. KEGG R05262.
- H(+) + NADH(2-) + dioxygen + 4-chlorobiphenyl <-> (1S,2R)-3-(4-chlorophenyl)cyclohexa-3,5-diene-1,2-diol + NAD(+) in the intracellular. biphenyl,NADH:oxygen oxidoreductase (2,3-hydroxylating) (EC 1.14.12.18), encoded by BCAL0922 or BCAL0923 or BCAM0812 or BCAM0813 or BCAM1842 or BCAM1854. KEGG R05261.
- 2 H(+) + NADH(2-) + salicylate + dioxygen <-> CO(2) + catechol + H2O + NAD(+) in the intracellular. salicylate,NADH:oxygen oxidoreductase (1-hydroxylating, decarboxylating) (EC 1.14.13.1), encoded by BCAM1274 or MetaCyc_GJI4_4899_MONOMER. KEGG R00818.
- H(+) + (3E)-2-oxohex-3-enedioate <-> CO(2) + 2-Hydroxy-2,4-pentadienoate in the intracellular. 4-Oxalocrotonate carboxy-lyase (EC 4.1.1.77), encoded by BCAM2123 or MetaCyc_GJI4_5751_MONOMER. KEGG R02602.
- H2O + 2-Hydroxy-6-oxo-(2'-aminophenyl)-hexa-2,4-dienoate <-> H(+) + anthranilate + 2-Hydroxy-2,4-pentadienoate in the intracellular. 2-hydroxy-6-oxo-(2'-aminophenyl)-hexa-2,4-dienoate benzoylhydrolase (EC 3.7.1.-, 3.7.1.13), no gene assigned. KEGG R05365.
- H(+) + 9H-carbazole + dioxygen + NADPH <-> 2'-aminobiphenyl-2,3-diol + NADP(+) in the intracellular. 9H-carbazole,NADPH:oxygen oxidoreductase (2,3-hydroxylating) (EC 1.14.12.22), no gene assigned. KEGG R09512.
- H(+) + 2-Hydroxy-6-oxo-(2'-aminophenyl)-hexa-2,4-dienoate <-> 2'-aminobiphenyl-2,3-diol + dioxygen in the intracellular. R05415 (EC 1.13.11.-, 1.13.11.39), encoded by MetaCyc_GJI4_5263_MONOMER. KEGG R05415.
- H(+) + 2,6-Dioxo-6-phenylhexa-3-enoate <-> biphenyl-2,3-diol + dioxygen in the intracellular. Biphenyl-2,3-diol:oxygen 1,2-oxidoreductase (decyclizing) (EC 1.13.11.39), encoded by MetaCyc_GJI4_5263_MONOMER. KEGG R03462.
- (3E)-2-oxohex-3-enedioate <-> (3E)-2-oxohex-3-enedioate in the intracellular. R03966 (EC 5.3.2.-, 5.3.2.6), encoded by BCAM1821 or BCAS0173 or MetaCyc_GJI4_5451_MONOMER. KEGG R03966.

Genes: BCAM1615, BCAM2121, MetaCyc_GJI4_5241_MONOMER, MetaCyc_GJI4_5749_MONOMER, BCAM1613, BCAM2124, MetaCyc_GJI4_5239_MONOMER, MetaCyc_GJI4_5752_MONOMER, BCAM1821, BCAS0173, MetaCyc_GJI4_5451_MONOMER, BCAM2123, MetaCyc_GJI4_5751_MONOMER, BCAM1614, BCAM2122, MetaCyc_GJI4_6619_MONOMER, MetaCyc_GJI4_6759_MONOMER, MetaCyc_GJI4_4090_MONOMER, MetaCyc_GJI4_4120_MONOMER, MetaCyc_GJI4_4440_MONOMER, MetaCyc_GJI4_4887_MONOMER, MetaCyc_GJI4_5165_MONOMER, MetaCyc_GJI4_5473_MONOMER, MetaCyc_GJI4_5750_MONOMER, MetaCyc_GJI4_6103_MONOMER, MetaCyc_GJI4_1213_MONOMER, MetaCyc_GJI4_2678_MONOMER, MetaCyc_GJI4_2850_MONOMER, MetaCyc_GJI4_5240_MONOMER, BCAL0922, BCAL0923, BCAM0812, BCAM0813, BCAM1842, BCAM1854, BCAM1274, MetaCyc_GJI4_4899_MONOMER, MetaCyc_GJI4_5263_MONOMER

Subsystem: Dioxin degradation